Cardiolipin Biosynthesis CL(a-13:0/18:0/i-19:0/a-21:0) (SMP0320046)

Organism: Mus musculus
Category: Metabolite Pathway / Metabolic

Description
Cardiolipin (CL) is an important component of the inner mitochondrial membrane where it constitutes about 20% of the total lipid composition. It is essential for the optimal function of numerous enzymes that are involved in mitochondrial energy metabolism (Wikipedia). Cardiolipin biosynthesis occurs mainly in the mitochondria, but there also exists an alternative synthesis route for CDP-diacylglycerol that takes place in the endoplasmic reticulum. This second route may supplement this pathway. All membrane-localized enzymes are coloured dark green in the image. First, dihydroxyacetone phosphate (or glycerone phosphate) from glycolysis is used by the cytosolic enzyme glycerol-3-phosphate dehydrogenase [NAD(+)] to synthesize sn-glycerol 3-phosphate. Second, the mitochondrial outer membrane enzyme glycerol-3-phosphate acyltransferase esterifies an acyl-group to the sn-1 position of sn-glycerol 3-phosphate to form 1-acyl-sn-glycerol 3-phosphate (lysophosphatidic acid or LPA). Third, the enzyme 1-acyl-sn-glycerol-3-phosphate acyltransferase converts LPA into phosphatidic acid (PA or 1,2-diacyl-sn-glycerol 3-phosphate) by esterifying an acyl-group to the sn-2 position of the glycerol backbone. PA is then transferred to the inner mitochondrial membrane to continue cardiolipin synthesis. Fourth, magnesium-dependent phosphatidate cytidylyltransferase catalyzes the conversion of PA into CDP-diacylglycerol. Fifth, CDP-diacylglycerol--glycerol-3-phosphate 3-phosphatidyltransferase synthesizes phosphatidylglycerophosphate (PGP). Sixth, phosphatidylglycerophosphatase and protein-tyrosine phosphatase dephosphorylates PGP to form phosphatidylglycerol (PG). Last, cardiolipin synthase catalyzes the synthesis of cardiolipin by transferring a phosphatidyl group from a second CDP-diacylglycerol to PG. It requires a divalent metal cation cofactor.

References
PMID 3027100, PMID 3755721, PMID 3015943, PMID 1721057, PMID 16682971, PMID 16141072